One subsystem of Candidatus_Phaeomarinobacter_ectocarpi (AuReMe/HoloInteract), a genome-scale metabolic model of an organism or community that the file does not name: 3 reactions and 3 genes.
The model file names no subsystems; reactions are grouped by the subsystem or pathway that their identifiers have in BiGG, VMH, KEGG or MetaCyc, so a group may be only a fragment of its pathway.

1. bioB
   2 S-adenosyl-L-methionine + a sulfurated + dethiobiotin + 2 a reduced [2Fe-2S] ferredoxin => an unsulfurated + biotin + 2 5'-deoxyadenosine + 2 L-methionine + 2 an oxidized [2Fe-2S] ferredoxin  (cytosol)
   Genes: BSI__Pflu_U_BE1__k141_153500_72

2. RXN-11484
   a pimeloyl-[acp] + L-alanine + H+ => (8S)-8-amino-7-oxononanoate + CO2 + a soluble [acyl-carrier protein]  (cytosol)
   Genes: BSI__Pflu_U_BE1__k141_101439_208

3. BioC
   S-adenosyl-L-methionine + a malonyl-[acp] => a malonyl-[acp] methyl ester + S-adenosyl-L-homocysteine  (cytosol)
   Genes: BSI__Pflu_U_BE1__k141_101439_209

Genes: BSI__Pflu_U_BE1__k141_153500_72, BSI__Pflu_U_BE1__k141_101439_208, BSI__Pflu_U_BE1__k141_101439_209

Subsystem: biotin biosynthesis I